Sulfur metabolism in an organism or community that the file does not name
Subsystem of GCF_001457615_Pseud (hariszaf/metabolic_toy_model), a genome-scale metabolic model of an organism or community that the file does not name. It holds 6 reactions and 6 genes.
The model file names no subsystems; reactions are grouped by the subsystem or pathway that their identifiers have in BiGG, VMH, KEGG or MetaCyc, so a group may be only a fragment of its pathway.

reaction | equation | compartment | EC | gene rule | PMID
APSR: Adenosine 5'-phosphosulfate reductase; | Adenosine 5'-phosphosulfate + Reduced thioredoxin -> AMP + 2 H+ + Sulfite + Oxidized thioredoxin | cytosol | 1.8.4.10 | NZ_LN831024_1_3300 or (NZ_LN831024_1_3300 and NZ_LN831024_1_5496) or (NZ_LN831024_1_3300 and NZ_LN831024_1_885) | -
APSR2: Adenosine 5  phosphosulfate reductase | Adenosine 5'-phosphosulfate + Glutaredoxin (reduced) -> AMP + Glutaredoxin (oxidized) + 2 H+ + Sulfite | cytosol | - | NZ_LN831024_1_3300 or (NZ_LN831024_1_3300 and NZ_LN831024_1_5379) | -
FDMO5: FMNH2 dependent monooxygenase  pentanesulfonate | Reduced FMN + O2 + Pentanesulfonate -> FMN C17H19N4O9P + H2O + H+ + Pentanal + Sulfite | cytosol | - | NZ_LN831024_1_1517 | -
FDMO7: FMNH2 dependent dimethylsulfone monooxygenase | Dimethyl sulfone + 2 Reduced FMN + 2 O2 -> Formaldehyde + 2 FMN C17H19N4O9P + 2 H2O + 5 H+ + Methanesulfonate | cytosol | - | NZ_LN831024_1_991 | -
FDMOtau: FMNH2 dependent monooxygenase | Reduced FMN + O2 + Taurine -> Aminoacetaldehyde + FMN C17H19N4O9P + H2O + H+ + Sulfite | cytosol | - | NZ_LN831024_1_1517 | -
ALDD31: Aminoacetaldehyde oxidation | Aminoacetaldehyde + H2O + Nicotinamide adenine dinucleotide <-> Glycine + 2 H+ + Nicotinamide adenine dinucleotide - reduced | cytosol | - | - | -

Genes: NZ_LN831024_1_3300, NZ_LN831024_1_5496, NZ_LN831024_1_885, NZ_LN831024_1_5379, NZ_LN831024_1_1517, NZ_LN831024_1_991